AGORA2 Staphylococcus aureus M0154: Pentose phosphate pathway
Organism: Staphylococcus aureus M0154
20 reactions and 19 genes.

- ATP + 2-deoxy-D-ribose -> 2-deoxy-D-ribose 5-phosphate(2-) + ADP + H+ in the cytosol. Deoxyribokinase (EC 2.7.1.15), encoded by UG7_RS09330. Rhea 30874; KEGG R02750; MetaNetX MNXR97781.
- 2-deoxy-D-ribose 5-phosphate(2-) <-> Acetaldehyde + Glyceraldehyde 3-phosphate in the cytosol. 2-Deoxy-D-ribose-5-phosphate acetaldehyde-lyase (EC 4.1.2.4), encoded by UG7_RS05280 or UG7_RS08685. MetaNetX MNXR50871.
- Glyceraldehyde 3-phosphate + Sedoheptulose 7-phosphate <-> D-Erythrose 4-phosphate + D-Fructose 6-phosphate in the cytosol. Transaldolase (EC 2.2.1.2), encoded by 1158512.3.1703_41.peg. KEGG R01827; MetaNetX MNXR104715.
- Sedoheptulose 1,7-bisphosphate <-> Dihydroxyacetone phosphate + D-Erythrose 4-phosphate in the cytosol. Sedoheptulose 1,7-bisphosphate D-glyceraldehyde-3-phosphate-lyase (EC 4.1.2.13), encoded by UG7_RS05220 or UG7_RS07580. MetaNetX MNXR2186.
- D-Erythrose 4-phosphate + D-xylulose 5-phosphate(2-) <-> D-Fructose 6-phosphate + Glyceraldehyde 3-phosphate in the cytosol. Transketolase (EC 2.2.1.1), encoded by 1158512.3.1271_42.peg. KEGG R01830; MetaNetX MNXR104869.
- alpha-D-Ribose 5-phosphate + D-xylulose 5-phosphate(2-) <-> Glyceraldehyde 3-phosphate + Sedoheptulose 7-phosphate in the cytosol. Transketolase (EC 2.2.1.1), encoded by 1158512.3.1271_42.peg. MetaNetX MNXR104868.
- ATP + Sedoheptulose 7-phosphate -> ADP + H+ + Sedoheptulose 1,7-bisphosphate in the cytosol. ATPSedoheptulose 7-phosphate 1-phosphotransferase (EC 2.7.1.11), encoded by UG7_RS16345. MetaNetX MNXR4174.
- 2-Deoxy-D-ribose 1-phosphate <-> 2-deoxy-D-ribose 5-phosphate(2-) in the cytosol. 2-Deoxy-D-Ribose 1-Phosphate 1, 5-Phosphomutase Ec:5.4.2.7, encoded by UG7_RS08690. MetaNetX MNXR4396.
- D-Glucose 6-phosphate + NADP+ -> 6-phospho-D-glucono-1,5-lactone + H+ + NADPH in the cytosol. glucose 6-phosphate dehydrogenase, encoded by UG7_RS15415.
- 6-phospho-D-glucono-1,5-lactone + H2O -> 6-Phospho-D-gluconate + H+ in the cytosol. 6-Phosphogluconolactonase (EC 3.1.1.31), encoded by 1158512.3.1883_32.peg. Rhea 12559; KEGG R02035; MetaNetX MNXR102539.
- 6-Phospho-D-gluconate + NADP+ -> CO2 + NADPH + D-ribulose 5-phosphate(2-) in the cytosol. Phosphogluconate Dehydrogenase (EC 1.1.1.351, 1.1.1.44), encoded by 1158512.3.1441_18.peg. Rhea 10119; KEGG R01528; MetaNetX MNXR100389.
- D-ribulose 5-phosphate(2-) <-> D-xylulose 5-phosphate(2-) in the cytosol. Ribulose 5-Phosphate 3-Epimerase (EC 5.1.3.1), encoded by UG7_RS14020. KEGG R01529; MetaNetX MNXR104083.
- alpha-D-Ribose 5-phosphate <-> D-ribulose 5-phosphate(2-) in the cytosol. Ribose-5-Phosphate Isomerase (EC 5.3.1.6), encoded by UG7_RS06255. MetaNetX MNXR104084.
- ATP + D-gluconate -> 6-Phospho-D-gluconate + ADP + H+ in the cytosol. gluconokinase (EC 2.7.1.12), encoded by UG7_RS07075. Rhea 19436; KEGG R01737; MetaNetX MNXR100390.
- alpha-D-Ribose 1-phosphate <-> alpha-D-Ribose 5-phosphate in the cytosol. Phosphopentomutase (EC 5.4.2.-, 5.4.2.2, 5.4.2.7), encoded by UG7_RS08690. MetaNetX MNXR103115.
- ATP + alpha-D-Ribose 5-phosphate <-> AMP + H+ + 5-Phospho-alpha-D-ribose 1-diphosphate in the cytosol. Phosphoribosylpyrophosphate Synthetase (EC 2.7.6.1), encoded by UG7_RS10465. MetaNetX MNXR103215.
- ATP + D-ribose -> ADP + H+ + alpha-D-Ribose 5-phosphate in the cytosol. Ribokinase (EC 2.7.1.15), encoded by UG7_RS09330. MetaNetX MNXR103431.
- ATP + D-ribulose -> ADP + H+ + D-ribulose 5-phosphate(2-) in the cytosol. D-Ribulokinase (EC 2.7.1.47), encoded by UG7_RS10790.
- ATP + L-Ribulose -> ADP + H+ + L-Ribulose 5-phosphate in the cytosol. L-ribulokinase (L-ribulose) (EC 2.7.1.16), encoded by UG7_RS10790. MetaNetX MNXR5448.
- NAD+ + xylitol <-> H+ + NADH + D-xylulose in the cytosol. Xylitol Dehydrogenase (D-Xyulose-Forming) (EC 1.1.1.9), encoded by UG7_RS09270 or UG7_RS09250. MetaNetX MNXR84426.